Riboflavin metabolism in an organism or community that the file does not name
Subsystem of 1496.16375.PATRIC.KEGGprot.bhi (csbl/cdifficile_diet_interactions), a genome-scale metabolic model of an organism or community that the file does not name. It holds 10 reactions and 15 genes.
The model file names no subsystems; reactions are grouped by the subsystem or pathway that their identifiers have in BiGG, VMH, KEGG or MetaCyc, so a group may be only a fragment of its pathway.
Identifiers like vhl:BME96_15615 are KEGG genes, often of other species, which seem to stand in for this genome's matching genes.

reaction | equation | compartment | EC | gene rule | PMID
rxn31834_c: 5-amino-6-(5-phosphoribitylamino)uracil phosphatase | 5-Amino-6--5-phosphoribitylaminouracil + H2O -> 4--1-D-Ribitylamino-5-aminouracil + Phosphate | cytosol | 3.1.3.-, 3.1.3.104 | vhl:BME96_15615 or erm:EYR00_04730 or bso:BSNT_06749 or ebm:SG0102_09960 or fpd:CTM68_09610 or sje:AAV35_001515 or bha:BH0497 | -
rxn32021_c: 5-amino-6-(D-ribitylamino)uracil butanedionetransferase | 4--1-D-Ribitylamino-5-aminouracil + 3-4-dihydroxy-2-butanone4-phosphate -> 2 H2O + Phosphate + H+ + 6-7-Dimethyl-8--1-D-ribityllumazine | cytosol | 2.5.1.78 | cdf:CD630_16970 | -
rxn32591_c: 6,7-Dimethyl-8-(1-D-ribityl)lumazine:6,7-dimethyl-8-(1-D-ribityl) | 2 6-7-Dimethyl-8--1-D-ribityllumazine + H+ -> Riboflavin + 4--1-D-Ribitylamino-5-aminouracil | cytosol | 2.5.1.9 | cdf:CD630_16990 | -
rxn32424_c: ATP:riboflavin 5'-phosphotransferase | Riboflavin + ATP <-> FMN + ADP | cytosol | 2.7.1.26 | cdf:CD630_13150 or fsa:C5Q98_01020 or sbr:SY1_23010 | -
rxn33129_c: ATP:FMN adenylyltransferase | ATP + FMN -> FAD + PPi | cytosol | 2.7.7.2 | cdf:CD630_13150 or fsa:C5Q98_01020 or sbr:SY1_23010 | -
rxn38689_c: Fmn Hydrolase | H2O + FMN -> Phosphate + H+ + Riboflavin | cytosol | 3.1.3.-, 3.1.3.102, 3.1.3.2 | erm:EYR00_04730 or ebm:SG0102_09960 | -
rxn32287_c: GTP 7,8-8,9-dihydrolase (diphosphate-forming) | 3 H2O + GTP -> 2,5-Diamino-6-(5'-phosphoribosylamino)-4-pyrimidineone + PPi + Formate + 3 H+ | cytosol | 3.5.4.25 | arn:CGK93_10245 or cdf:CD630_16980 | -
rxn32932_c: 2,5-Diamino-6-hydroxy-4-(5-phosphoribosylamino)-pyrimidine 2-aminohydrolase | H2O + H+ + 2,5-Diamino-6-(5'-phosphoribosylamino)-4-pyrimidineone -> 5-Amino-6--5-phosphoribosylaminouracil + NH3 | cytosol | 3.5.4.26 | cdf:CD630_17000 | -
rxn33143_c: 5-Amino-6-(5-Phosphoribitylamino)Uracil:Nadp+ 1'-Oxidoreductase | NADP + 5-Amino-6--5-phosphoribitylaminouracil <-> NADPH + H+ + 5-Amino-6--5-phosphoribosylaminouracil | cytosol | 1.1.1.193 | cdf:CD630_17000 | -
rxn32814_c: 3,4-Dihydroxy-2-butanone 4-phosphate synthase | D-Ribulose5-phosphate -> 3-4-dihydroxy-2-butanone4-phosphate + Formate + H+ | cytosol | 4.1.99.12 | cdf:CD630_16980 | -

Genes: cdf:CD630_13150, fsa:C5Q98_01020, sbr:SY1_23010, vhl:BME96_15615, erm:EYR00_04730, bso:BSNT_06749, ebm:SG0102_09960, fpd:CTM68_09610, sje:AAV35_001515, bha:BH0497, cdf:CD630_16990, arn:CGK93_10245, cdf:CD630_16980, cdf:CD630_17000, cdf:CD630_16970